iCN718 strain model 405416.6: Aminosugars metabolism
Organism: Acinetobacter baumannii strain 405416.6
9 reactions and 7 genes.

1. Glutamine-fructose-6-phosphate transaminase (GF6PTA), EC 2.6.1.16
   D-Fructose 6-phosphate + L-Glutamine -> D-Glucosamine 6-phosphate + L-Glutamate  (cytosol)
   Genes: ABAYE0089

2. Phosphoglucosamine mutase (PGAMT), EC 5.4.2.10
   D-Glucosamine 1-phosphate <-> D-Glucosamine 6-phosphate  (cytosol)
   Genes: ABAYE0167

3. Glucosamine-1-phosphate N-acetyltransferase (G1PACT), EC 2.3.1.157, 2.3.1.4
   Acetyl-CoA + D-Glucosamine 1-phosphate -> N-Acetyl-D-glucosamine 1-phosphate + CoA + H+  (cytosol)
   Genes: ABAYE0090

4. UDP-N-acetylglucosamine diphosphorylase (UAGDP), EC 2.7.7.23
   N-Acetyl-D-glucosamine 1-phosphate + H+ + UTP C9H11N2O15P3 <-> Diphosphate + UDP-N-acetyl-D-glucosamine  (cytosol)
   Genes: ABAYE0090

5. UDP-N-acetyl-D-glucosamine 2-epimerase (Hydrolysis) (UAG2EMA), EC 3.2.1.183, 5.1.3.14, 5.1.3.7
   H2O + UDP-N-acetyl-D-glucosamine <-> N-Acetyl-D-mannosamine + H+ + UDP C9H11N2O12P2  (cytosol)
   Genes: ABAYE0969

6. UDP-N-acetylglucosamine 2-epimerase (UAG2E), EC 5.1.3.14
   UDP-N-acetyl-D-glucosamine <-> UDP-N-acetyl-D-mannosamine  (cytosol)
   Genes: ABAYE0969

7. UDP-N-acetylglucosamine 1-carboxyvinyltransferase (UAGCVT), EC 2.5.1.7
   Phosphoenolpyruvate + UDP-N-acetyl-D-glucosamine -> Phosphate + UDP-N-acetyl-3-O-(1-carboxyvinyl)-D-glucosamine  (cytosol)
   Genes: ABAYE3133

8. UDP-N-acetylenolpyruvoylglucosamine reductase (UAPGR), EC 1.3.1.98
   H+ + NADPH + UDP-N-acetyl-3-O-(1-carboxyvinyl)-D-glucosamine -> NADP+ + UDP-N-acetylmuramate  (cytosol)
   Genes: ABAYE1526

9. Beta-N-acetylhexosaminidase, cytosol (AHEXASE3), EC 3.2.1.52
   N,N'-diacetylchitobiose + H2O -> 2 N-Acetyl-D-glucosamine  (cytosol)
   Genes: ABAYE3272